One subsystem of Pseudomonas_aeruginosa_RSW15_SEED_model (liaochen1988/Source_code_for_Pseudomonas_Metabolomics_Paper), a genome-scale metabolic model of Pseudomonas aeruginosa: 6 reactions and 11 genes.
The model file names no subsystems; reactions are grouped by the subsystem or pathway that their identifiers have in BiGG, VMH, KEGG or MetaCyc, so a group may be only a fragment of its pathway.

- H2O + Inositol 1-phosphate => Phosphate + L-Inositol in the cytosol_0. 1D myo Inositol 1 phosphate phosphohydrolase (EC 3.1.3.25), encoded by fig|287.6645.peg.1234.
- H2O + 1-Phosphatidyl-1D-myo-inositol 3,4-bisphosphate <=> Phosphate + H+ + 1-Phosphatidyl-1D-myo-inositol 3-phosphate in the cytosol_0. 1-phosphatidyl-1D-myo-inositol-3,4-bisphosphate 4-phosphohydrolase (EC 3.1.3.66), encoded by fig|287.6645.peg.6085 or fig|287.6645.peg.6087.
- H2O + Inositol 3,4-bisphosphate <=> Phosphate + 2 H+ + Inositol 3-phosphate in the cytosol_0. D-myo-Inositol-3,4-bisphosphate 4-phosphohydrolase (EC 3.1.3.66), encoded by fig|287.6645.peg.6085 or fig|287.6645.peg.6087.
- H2O + Phytate <=> Phosphate + H+ + Inositol 1,2,3,5,6-pentakisphosphate in the cytosol_0. myo inositol hexakisphosphate 4 phosphohydrolase (EC 3.1.3.26, 3.1.3.62), encoded by fig|287.6645.peg.396 or fig|287.6645.peg.6238 or fig|287.6645.peg.4512 or fig|287.6645.peg.3876 or fig|287.6645.peg.6503 or fig|287.6645.peg.5774 or fig|287.6645.peg.1845.
- H2O + Inositol 4-phosphate => Phosphate + L-Inositol in the cytosol_0. 1D myo Inositol 4 phosphate phosphohydrolase (EC 3.1.3.25), encoded by fig|287.6645.peg.1234.
- ATP + Ins(1,4,5)P3 <=> ADP + Inositol 1,3,4,5-tetrakisphosphate in the cytosol_0. ATP:1D-myo-inositol-1,4,5-trisphosphate 3-phosphotransferase (EC 2.7.1.127), encoded by fig|287.6645.peg.2166.

Genes: fig|287.6645.peg.1234, fig|287.6645.peg.6085, fig|287.6645.peg.6087, fig|287.6645.peg.396, fig|287.6645.peg.6238, fig|287.6645.peg.4512, fig|287.6645.peg.3876, fig|287.6645.peg.6503, fig|287.6645.peg.5774, fig|287.6645.peg.1845, fig|287.6645.peg.2166

Subsystem: Inositol phosphate metabolism